# Lipopolysaccharide biosynthesis - Acinetobacter sp. P1332
KEGG pathway acpz00540
Organism: Acinetobacter sp. P1332 (Prokaryotes > Bacteria > other Gammaproteobacteria > Acinetobacter)
Derived from the reference map by orthology, which does not show that the pathway is active here.
Only part of this genome's gene assignments is listed here.
Class: Metabolism > Glycan biosynthesis and metabolism

[Reactions]
  UDP-N-acetyl-alpha-D-glucosamine => UDP-3-O-(3-hydroxytetradecanoyl)-N-acetylglucosamine. (3R)-3-Hydroxytetradecanoyl-[acyl-carrier protein] + UDP-N-acetyl-alpha-D-glucosamine <=> Acyl-carrier protein + UDP-3-O-(3-hydroxytetradecanoyl)-N-acetylglucosamine (R04567, EC 2.3.1.129). Catalysed by UDP-N-acetylglucosamine acyltransferase: lpxA (ACFN7Z_06700).
  UDP-3-O-(3-hydroxytetradecanoyl)-N-acetylglucosamine => UDP-3-O-(3-hydroxytetradecanoyl)-D-glucosamine. UDP-3-O-(3-hydroxytetradecanoyl)-N-acetylglucosamine + H2O <=> UDP-3-O-(3-hydroxytetradecanoyl)-D-glucosamine + Acetate (R04587, EC 3.5.1.108). Catalysed by UDP-3-O-[3-hydroxymyristoyl] N-acetylglucosamine deacetylase: lpxC (ACFN7Z_00665).
  UDP-2,3-bis(3-hydroxytetradecanoyl)glucosamine + Lipid X => Lipid A disaccharide. UDP-2,3-bis(3-hydroxytetradecanoyl)glucosamine + Lipid X <=> UDP + Lipid A disaccharide (R04606, EC 2.4.1.182). Catalysed by lipid-A-disaccharide synthase: lpxB (ACFN7Z_09185).
  Lipid A disaccharide => 2,3,2'3'-Tetrakis(3-hydroxytetradecanoyl)-D-glucosaminyl-1,6-beta-D-glucosamine 1,4'-bisphosphate. ATP + Lipid A disaccharide <=> ADP + 2,3,2'3'-Tetrakis(3-hydroxytetradecanoyl)-D-glucosaminyl-1,6-beta-D-glucosamine 1,4'-bisphosphate (R04657, EC 2.7.1.130). Catalysed by tetraacyldisaccharide 4'-kinase: lpxK (ACFN7Z_07460).
  KDO2-lipid A => (S)-2-Hydroxymyristate-modified lipid A. KDO2-lipid A + 2-Oxoglutarate + Oxygen <=> (S)-2-Hydroxymyristate-modified lipid A + Succinate + CO2 (R12210, EC 1.14.11.-). Catalysed by beta-hydroxylase: lpxO (ACFN7Z_15955).
